Fructose and mannose metabolism in an organism or community that the file does not name
Subsystem of JX_bin_6_pep (JianfengLiu1/Biohydrogen_GEMs_iMeta), a genome-scale metabolic model of an organism or community that the file does not name. It holds 5 reactions and 2 genes.
The model file names no subsystems; reactions are grouped by the subsystem or pathway that their identifiers have in BiGG, VMH, KEGG or MetaCyc, so a group may be only a fragment of its pathway.

reaction | equation | compartment | EC | gene rule | PMID
A6PAG2 | ATP + Beta D-Galactose → ADP + D-Galactose 6-phosphate + H+ | cytosol | - | - | -
CD6P | CTP + D-Fructose 6-phosphate → CDP + D-Fructose 1,6-bisphosphate + H+ | cytosol | - | JX_bin_6_GM000817 | -
FBA2: D Fructose 1 phosphate D glyceraldehyde 3 phosphate lyase | D-Fructose 1-phosphate ⇌ Dihydroxyacetone phosphate + D-Glyceraldehyde | cytosol | 4.1.2.13 | JX_bin_6_GM000746 | -
ID6P | D-Fructose 6-phosphate + ITP → D-Fructose 1,6-bisphosphate + H+ + IDP | cytosol | - | JX_bin_6_GM000817 | -
r0191: UTP:D-fructose-6-phosphate 1-phosphotransferase EC:2.7.1.11 | D-Fructose 6-phosphate + UTP → D-Fructose 1,6-bisphosphate + H+ + UDP | cytosol | - | JX_bin_6_GM000817 | -

Genes: JX_bin_6_GM000817, JX_bin_6_GM000746